Exchange and demand reactions in Dickeya parazeae Ech586
Subsystem of Dickeya_0 (cgj-tang/MAMBO_MCMC_run), a genome-scale metabolic model of Dickeya parazeae Ech586. It holds 136 reactions.

Boundary reactions, extracellular_0, both ways: H+; Nitrite; Galactose; L-methionine R-oxide; Pb; Xylose; Glycine; L-alanylglycine; ala-L-Thr-L; PPi; ala-L-glu-L; Salicin; L-Proline; Na+; Cd2+; Cbl; GLUM; D-Fructose; Glycerol-3-phosphate; H2O; L-Glutamate; Succinate; Ubiquinone-8; Ubiquinol-8; Ca2+; Cu2+; L-Leucine; D-Mannitol; Cys-Gly; GLCN; NH3; L-Arginine; Ornithine; Ni2+; Fe2+; Maltose; Nicotinamide ribonucleotide; Glycerol; Gly-Met; Phosphate; D-glucose-6-phosphate; L-Methionine; Zn2+; fe3; Palmitate; L-Histidine; ala-L-asp-L; Sucrose; L-Isoleucine; Dulcose; 2-keto-3-deoxygluconate; Gly-Phe; D-Serine; Spermidine; L-Serine; PAN; D-Methionine; L-Aspartate; N-Acetyl-D-glucosamine; Gly-Cys; Ursin; Putrescine; Glucuronate; XAN; Gly-Gln; Allantoin; Phenylpropanoate; L-Arabinose; Amylotriose; Citrate; Sorbitol; Vitamin B12r; D-Galacturonate; D-Alanine; Fumarate; Cytosine; D-Galactonate; Mg; L-Malate; K+; D-Mannose; Thiamin; Thyminose; L-Lactate; Arsenate; L-Lysine; D-Mucic acid; L-Tryptophan; Formate; Gly-Tyr; Sulfate; Myristic acid; D-Glucarate; Mn2+; Co2+; L-Methionine S-oxide; Cl-; 2-Oxoglutarate; Hg2+; Ala-Leu; Aminoethanol; gly-asp-L; D-Glucose; Fe(III)dicitrate; Nitrate; TRHL; D-Ribose; HYXN; gly-pro-L; H2S2O3; Maltohexaose; Gly-Leu; Cyanate; L-Tyrosine; O2; Vitamin B12; gly-glu-L; L-Valine; Ala-Gln; Uracil; Arsenite; L-Glutamine; met-L-ala-L; gly-asn-L; ocdca; LACT; Ala-His; L-Phenylalanine; L-Fucose 1-phosphate; CELB; D-mannose-6-phosphate; CO2; Heme.

Boundary reactions, cytosol_0, both ways: 4-5-dihydroxy-2-3-pentanedione; glycogen(n-1); Biomass.